# De Novo Triacylglycerol Biosynthesis TG(18:0/22:0/22:1(13Z)) (SMP0018357, PW019232)

Organism: Homo sapiens
Category: Metabolic

## Description
A triglyceride (TG, triacylglycerol, TAG, or triacylglyceride) is an ester derived from glycerol and three fatty acids. Triglycerides are the main constituents of body fat in humans and other animals, as well as vegetable fat. They are also present in the blood to enable the bidirectional transference of adipose fat and blood glucose from the liver, and are a major component of human skin oils. (Wikipedia) De novo biosynthesis of triglycerides is also known as the phosphatidic acid pathway, and it is mainly associated with the liver and adipose tissue. All membrane-localized enzymes are coloured dark green in the image. First, dihydroxyacetone phosphate (or glycerone phosphate) from glycolysis is used by the cytosolic enzyme glycerol-3-phosphate dehydrogenase [NAD(+)] to synthesize sn-glycerol 3-phosphate. Second, the mitochondrial outer membrane enzyme glycerol-3-phosphate acyltransferase esterifies an acyl-group to the sn-1 position of sn-glycerol 3-phosphate to form 1-acyl-sn-glycerol 3-phosphate (lysophosphatidic acid or LPA). The next three steps are localized to the endoplasmic reticulum membrane. The enzyme 1-acyl-sn-glycerol-3-phosphate acyltransferase converts LPA into phosphatidic acid (1,2-diacyl-sn-glycerol 3-phosphate) by esterifying an acyl-group to the sn-2 position of the glycerol backbone. Next, magnesium-dependent phosphatidate phosphatase catalyzes the conversion of phosphatidic acid into diacylglycerol. Last, the enzyme diacylglycerol O-acyltransferase synthesizes triacylglycerol from diacylglycerol and a fatty acyl-CoA.

## Proteins
Glycerol-3-phosphate acyltransferase 1, mitochondrial (GPAM, Q9HCL2); Glycerol-3-phosphate dehydrogenase [NAD(+)], cytoplasmic (GPD1, P21695); 1-acyl-sn-glycerol-3-phosphate acyltransferase alpha (AGPAT1, Q99943); Diacylglycerol O-acyltransferase 1 (DGAT1, O75907); Phosphatidate phosphatase LPIN1 (LPIN1, Q14693)

## Metabolites
Coenzyme A; DG(18:0/22:0/0:0); Dihydroxyacetone phosphate; Docosanoyl-CoA; Erucoyl-CoA; Glycerol 3-phosphate; Hydrogen Ion; LPA(18:0/0:0); NAD; NADH; PA(18:0/22:0); Phosphate; Stearoyl-CoA; TG(18:0/22:0/22:1(13Z)); Water

## Steps
1. NADH + Dihydroxyacetone phosphate + Hydrogen Ion => NAD + Glycerol 3-phosphate; catalysed by Glycerol-3-phosphate dehydrogenase [NAD(+)], cytoplasmic (GPD1)
2. Stearoyl-CoA + Glycerol 3-phosphate => Coenzyme A + LPA(18:0/0:0); catalysed by Glycerol-3-phosphate acyltransferase 1, mitochondrial (GPAM)
3. LPA(18:0/0:0) + Docosanoyl-CoA => Coenzyme A + PA(18:0/22:0); catalysed by 1-acyl-sn-glycerol-3-phosphate acyltransferase alpha (AGPAT1)
4. Water + PA(18:0/22:0) => DG(18:0/22:0/0:0) + Phosphate; catalysed by Phosphatidate phosphatase LPIN1 (LPIN1)
5. DG(18:0/22:0/0:0) + Erucoyl-CoA => Coenzyme A + TG(18:0/22:0/22:1(13Z)); catalysed by Diacylglycerol O-acyltransferase 1 (DGAT1)

## Linked pathways
Glycolysis via Dihydroxyacetone phosphate

## References
PMID 18238778, PMID 21873652, PMID 16214399, PMID 8944226, PMID 24549054, PMID 7772607, PMID 14702039, PMID 17974005